One subsystem of filtered-Reactions.tbl (DriesClose/Validation-PaRMMoSaHN), a genome-scale metabolic model of an organism or community that the file does not name: 4 reactions and 2 genes.

1. UDP-N-acetyl-D-glucosamine 2-epimerase, EC 5.1.3.14
   H2O + UDP-N-acetylglucosamine => UDP + N-Acetyl-D-mannosamine  (cytosol)
   Genes: EABAIN_06810

2. UDP-N-acetyl-D-glucosamine 2-epimerase, EC 5.1.3.14
   UDP-N-acetylglucosamine <=> UDP-N-acetyl-D-mannosamine  (cytosol)
   Genes: EABAIN_06810

3. N-acetyl-D-mannosamine N-acetylmannosaminohydrolase, EC 5.1.3.14
   H2O + UDP-N-acetyl-D-mannosamine => UDP + N-Acetyl-D-mannosamine  (cytosol)
   Genes: EABAIN_06810

4. UDP-N-acetyl-D-glucosamine:undecaprenyl-phosphate N-acetyl-D-glucosamine phosphotransferase, EC 2.7.8.33
   UDP-N-acetylglucosamine + Undecaprenylphosphate <=> UMP + Undecaprenyl diphospho N-acetyl-glucosamine  (cytosol)
   Genes: EABAIN_09780

Subsystem: poly(ribitol phosphate) wall teichoic acid biosynthesis II (S. aureus)